Threonine and Lysine Metabolism in an organism or community that the file does not name
Subsystem of iECW_1372 (pascalaldo/bigg_models_data), a genome-scale metabolic model of an organism or community that the file does not name. It holds 18 reactions and 18 genes.
The model file names no subsystems; reactions are grouped by the subsystem or pathway that their identifiers have in BiGG, VMH, KEGG or MetaCyc, so a group may be only a fragment of its pathway.

1. aspartate kinase, EC 2.7.2.4
   L-Aspartate + ATP <=> 4-Phospho-L-aspartate + ADP  (cytosol)
   Genes: ECW_m0002 or ECW_m4297 or ECW_m4386

2. aspartate-semialdehyde dehydrogenase, EC 1.2.1.11
   L-Aspartate 4-semialdehyde + NADP+ + Phosphate <=> 4-Phospho-L-aspartate + H+ + NADPH  (cytosol)
   Genes: ECW_m3693

3. L-allo-threonine dehydrogenase, EC 1.1.1.381
   L-Allo-threonine + NADP+ <=> L-2-Amino-3-oxobutanoate + H+ + NADPH  (cytosol)
   Genes: ECW_m1675

4. L-2-amino-3-oxobutanoate decarboxylation (spontaneous), EC 1.1.1.381
   L-2-Amino-3-oxobutanoate + H+ => Aminoacetone + CO2  (cytosol)
   Genes: none (spontaneous)

5. aminopropanol dehydrogenase reversible, EC 1.1.1.75, 2.3.1.37
   Aminoacetone + H+ + NADH <=> 1-Aminopropan-2-ol + NAD+  (cytosol)
   Genes: ECW_m4302

6. homoserine dehydrogenase (NADPH), EC 1.1.1.3
   L-Homoserine + NADP+ <=> L-Aspartate 4-semialdehyde + H+ + NADPH  (cytosol)
   Genes: ECW_m4297 or ECW_m0002

7. dihydrodipicolinate synthase
   L-Aspartate 4-semialdehyde + Pyruvate => 2,3-Dihydrodipicolinate + 2 H2O + H+  (cytosol)
   Genes: ECW_m2701

8. dihydrodipicolinate reductase (NADPH), EC 1.3.1.26
   2,3-Dihydrodipicolinate + H+ + NADPH => NADP+ + 2,3,4,5-Tetrahydrodipicolinate  (cytosol)
   Genes: ECW_m0030

9. tetrahydrodipicolinate succinylase, EC 2.3.1.117
   H2O + Succinyl-CoA + 2,3,4,5-Tetrahydrodipicolinate => CoA + N-Succinyl-2-L-amino-6-oxoheptanedioate  (cytosol)
   Genes: ECW_m0161

10. succinyldiaminopimelate transaminase, EC 2.6.1.17
   2-Oxoglutarate + N-Succinyl-LL-2,6-diaminoheptanedioate <=> L-Glutamate + N-Succinyl-2-L-amino-6-oxoheptanedioate  (cytosol)
   Genes: ECW_m3615

11. homoserine kinase, EC 2.7.1.39
   ATP + L-Homoserine => ADP + H+ + O-Phospho-L-homoserine  (cytosol)
   Genes: ECW_m0003

12. threonine synthase, EC 4.2.3.1
   H2O + O-Phospho-L-homoserine => Phosphate + L-Threonine  (cytosol)
   Genes: ECW_m0004

13. phospho-L-threonine phosphatase (periplasmic), EC 3.1.3
   H2O + L-Threonine O-3-phosphate => Phosphate + L-Threonine  (periplasm)
   Genes: ECW_m4420

14. succinyl-diaminopimelate desuccinylase, EC 3.5.1.18
   H2O + N-Succinyl-LL-2,6-diaminoheptanedioate => LL-2,6-Diaminoheptanedioate + Succinate  (cytosol)
   Genes: ECW_m2691

15. diaminopimelate epimerase, EC 5.1.1.7
   LL-2,6-Diaminoheptanedioate <=> meso-2,6-Diaminoheptanedioate  (cytosol)
   Genes: ECW_m4110

16. diaminopimelate decarboxylase, EC 4.1.1.20
   meso-2,6-Diaminoheptanedioate + H+ => CO2 + L-Lysine  (cytosol)
   Genes: ECW_m3083

17. lysine decarboxylase, EC 4.1.1.18
   H+ + L-Lysine => 1,5-Diaminopentane + CO2  (cytosol)
   Genes: ECW_m0182

18. lysine 2,3-aminomutase, EC 5.4.3.2
   L-Lysine => (3S)-3,6-Diaminohexanoate  (cytosol)
   Genes: ECW_m3836

Genes: ECW_m4302, ECW_m3693, ECW_m0002, ECW_m4297, ECW_m4386, ECW_m1675, ECW_m3083, ECW_m4110, ECW_m0030, ECW_m2701, ECW_m0003, ECW_m0182, ECW_m4420, ECW_m2691, ECW_m3615, ECW_m0161, ECW_m0004, ECW_m3836